Cardiolipin Biosynthesis CL(10:0/i-14:0/a-15:0/i-21:0) (SMP0181207, PW182899)

Organism: Homo sapiens
Category: Metabolic

Summary:
Cardiolipin (CL) is an important component of the inner mitochondrial membrane where it constitutes about 20% of the total lipid composition. It is essential for the optimal function of numerous enzymes that are involved in mitochondrial energy metabolism (Wikipedia). Cardiolipin biosynthesis occurs mainly in the mitochondria, but there also exists an alternative synthesis route for CDP-diacylglycerol that takes place in the endoplasmic reticulum. This second route may supplement this pathway. All membrane-localized enzymes are coloured dark green in the image. First, dihydroxyacetone phosphate (or glycerone phosphate) from glycolysis is used by the cytosolic enzyme glycerol-3-phosphate dehydrogenase [NAD(+)] to synthesize sn-glycerol 3-phosphate. Second, the mitochondrial outer membrane enzyme glycerol-3-phosphate acyltransferase esterifies an acyl-group to the sn-1 position of sn-glycerol 3-phosphate to form 1-acyl-sn-glycerol 3-phosphate (lysophosphatidic acid or LPA). Third, the enzyme 1-acyl-sn-glycerol-3-phosphate acyltransferase converts LPA into phosphatidic acid (PA or 1,2-diacyl-sn-glycerol 3-phosphate) by esterifying an acyl-group to the sn-2 position of the glycerol backbone. PA is then transferred to the inner mitochondrial membrane to continue cardiolipin synthesis. Fourth, magnesium-dependent phosphatidate cytidylyltransferase catalyzes the conversion of PA into CDP-diacylglycerol. Fifth, CDP-diacylglycerol--glycerol-3-phosphate 3-phosphatidyltransferase synthesizes phosphatidylglycerophosphate (PGP). Sixth, phosphatidylglycerophosphatase and protein-tyrosine phosphatase dephosphorylates PGP to form phosphatidylglycerol (PG). Last, cardiolipin synthase catalyzes the synthesis of cardiolipin by transferring a phosphatidyl group from a second CDP-diacylglycerol to PG. It requires a divalent metal cation cofactor.

Reactions among these elements:
1. Dihydroxyacetone phosphate + NADH => Glycerol 3-phosphate + NAD; enzyme: Glycerol-3-phosphate dehydrogenase [NAD(+)], cytoplasmic (GPD1)
2. Decanoyl-CoA + Glycerol 3-phosphate => Coenzyme A + LysoPA(10:0/0:0); enzyme: Glycerol-3-phosphate acyltransferase (GPAM), glycerol-3-phosphate acyltransferase
3. LysoPA(10:0/0:0) + Isotetradecanoyl-CoA => Coenzyme A + PA(10:0/i-14:0); enzyme: 1-Acyl-sn-glycerol-3-phosphate acyltransferase epsilon

Proteins:
Glycerol-3-phosphate dehydrogenase [NAD(+)], cytoplasmic (GPD1, P21695); 1-Acyl-sn-glycerol-3-phosphate acyltransferase epsilon (AGPAT5, Q9NUQ2); Phosphatidate cytidylyltransferase 2 (CDS2, O95674); CDP-diacylglycerol--glycerol-3-phosphate 3-phosphatidyltransferase, mitochondrial (PGS1, Q32NB8); Phosphatidylglycerophosphatase and protein-tyrosine phosphatase 1 (PTPMT1, Q8WUK0); Cardiolipin synthase (CRLS1, Q9UJA2); Glycerol-3-phosphate acyltransferase

Genes in the diagram:
GPAM

Metabolites:
CDP-DG(a-15:0/i-21:0); Coenzyme A; Cytidine monophosphate; Cytidine triphosphate; Decanoyl-CoA; Dihydroxyacetone phosphate; Glycerol 3-phosphate; Hydrogen Ion; Isotetradecanoyl-CoA; LysoPA(10:0/0:0); NAD; NADH; PA(10:0/i-14:0); PG(16:0/16:0); Phosphate; Pyrophosphate; Water

References:
PMID 16678169, PMID 21173190, PMID 22409430, PMID 18238778, PMID 16460752, PMID 24549054, PMID 7772607, PMID 14702039, PMID 17974005